AGORA 1.03 Faecalibacterium cf. prausnitzii KLE1255: Aminosugar metabolism
Organism: Faecalibacterium cf. prausnitzii KLE1255
11 reactions and 11 genes.

reaction | equation | compartment | EC | gene rule | PMID
N-Acetylneuraminate lyase | N-acetylneuraminate -> N-acetyl-D-mannosamine + pyruvate | cytosol | 4.1.3.3 | 748224.3.peg.1953 | -
UDP-N-acetyl-D-glucosamine 2-epimerase (Hydrolysis) | H2O + UDP-N-acetyl-alpha-D-glucosamine(2-) <-> N-acetyl-D-mannosamine + H+ + UDP | cytosol | 3.2.1.183, 5.1.3.14, 5.1.3.7 | 748224.3.peg.188 | -
N-acetylmannosamine 6-phosphate epimerase | N-acetyl-D-mannosamine 6-phosphate(2-) <-> N-acetyl-D-glucosamine 6-phosphate(2-) | cytosol | 5.1.3.9 | 748224.3.peg.1955 | -
N-Acetylglucosamine-6-Phosphate Deacetylase | N-acetyl-D-glucosamine 6-phosphate(2-) + H2O -> acetate + D-Glucosamine 6-phosphate | cytosol | 3.5.1.25 | 748224.3.peg.1442 | -
Glucosamine-6-Phosphate Deaminase | D-Glucosamine 6-phosphate + H2O -> D-Fructose 6-phosphate + Ammonium | cytosol | 3.5.99.6 | 748224.3.peg.7 | -
Glutamine-Fructose-6-Phosphate Transaminase | D-Fructose 6-phosphate + L-glutamine -> D-Glucosamine 6-phosphate + L-glutamate(1-) | cytosol | 2.6.1.16 | 748224.3.peg.786 | -
UDP-N-Acetylglucosamine Diphosphorylase | N-Acetyl-D-glucosamine 1-phosphate + H+ + UTP -> Diphosphate + UDP-N-acetyl-alpha-D-glucosamine(2-) | cytosol | 2.7.7.23 | 748224.3.peg.224 | -
UDP-N-acetylglucosamine 2-epimerase | UDP-N-acetyl-alpha-D-glucosamine(2-) <-> UDP-N-acetyl-D-mannosamine | cytosol | 5.1.3.14 | 748224.3.peg.188 | -
UDP-N-Acetylglucosamine 4-Epimerase | UDP-N-acetyl-alpha-D-glucosamine(2-) <-> UDP-N-acetyl-D-galactosamine(2-) | cytosol | 5.1.3.2, 5.1.3.7 | 748224.3.peg.131 | -
UDP-N-acetylglucosamine 1-carboxyvinyltransferase (EC 2.5.1.7) | Phosphoenolpyruvate + UDP-N-acetyl-alpha-D-glucosamine(2-) <-> phosphate + UDP-N-acetyl-3-O-(1-carboxyvinyl)-D-glucosamine | cytosol | 2.5.1.7 | 748224.3.peg.2089 and 748224.3.peg.2428 | -
UDPgalactopyranose mutase | UDP-D-galactose(2-) -> UDP-D-galacto-1,4-furanose | cytosol | 5.4.99.9 | 748224.3.peg.731 | -

Genes: 748224.3.peg.1953, 748224.3.peg.1442, 748224.3.peg.1955, 748224.3.peg.7, 748224.3.peg.786, 748224.3.peg.188, 748224.3.peg.131, 748224.3.peg.2089, 748224.3.peg.2428, 748224.3.peg.224, 748224.3.peg.731